One subsystem of Path2Models BMID000000142537, a genome-scale metabolic model of Escherichia coli (strain 'clone D i2'): 2 reactions and 1 gene.
The model assigns no subsystems; reactions are grouped by the KEGG pathway of their KEGG reaction, so a group may be only a fragment of its pathway. Arrows are two-way because the pipeline did not curate directions.

1. 2-phenylacetamide amidohydrolase, EC 3.5.1.4
   H(+) + H2O + 2-phenylacetamide <-> H(+) + NH4(+) + phenylacetate  (intracellular)
   Genes: i02_2267

2. R05551, EC 3.5.1.4, 3.5.1.49
   H2O + acrylamide <-> acrylate + NH4(+)  (intracellular)
   Genes: i02_2267

Subsystem: Styrene degradation